NAD de novo biosynthesis I (from aspartate) in Ligilactobacillus salivarius UCC118
Subsystem of Generated by homology with MetaCyc database (JunGeng/Microbiota-D3), a genome-scale metabolic model of Ligilactobacillus salivarius UCC118. It holds 3 reactions and 2 genes.

1. nicotinate mononucleotide adenylyltransferase;nicotinate-mononucleotide adenylyltransferase;nicotinamide mononucleotide adenylyltransferase;nicotinate nucleotide adenylyltransferase (NICONUCADENYLYLTRAN-RXN), EC 2.7.7.18
   ATP + beta-nicotinate D-ribonucleotide + H+ → nicotinate adenine dinucleotide + diphosphate  (system)
   Genes: YP_535394.1

2. NAD+ synthetase, NH3-dependent (NAD-SYNTH-NH3-RXN), EC 6.3.1.5
   ammonium + ATP + nicotinate adenine dinucleotide → AMP + NAD+ + diphosphate + H+  (system)
   Genes: YP_536150.1

3. glutamine-dependent NAD(+) synthetase;glutamine-dependent NAD synthase;NAD synthetase (glutamine dependent);NAD+ synthetase, glutamine dependent (NAD-SYNTH-GLN-RXN), EC 6.3.5.1
   ATP + nicotinate adenine dinucleotide + L-glutamine + H2O → AMP + L-glutamate + NAD+ + diphosphate + H+  (system)
   Genes: YP_536150.1

Genes: YP_535394.1, YP_536150.1